One subsystem of KBase model GCF_000007945.1, a genome-scale metabolic model of [Haemophilus] ducreyi 35000HP: 13 reactions and 12 genes.
The model file names no subsystems; reactions are grouped by the subsystem or pathway that their identifiers have in BiGG, VMH, KEGG or MetaCyc, so a group may be only a fragment of its pathway.

- CTP + Neu5Ac -> PPi + H+ + CMP-N-acetylneuraminate in the cytosol. CTP:N-acetylneuraminate cytidylyltransferase (EC 2.7.7.43), encoded by HD_RS02790.
- H2O + N-Acetyl-D-glucosamine 6-phosphate <-> Acetate + D-Glucosamine phosphate in the cytosol. N-Acetyl-D-glucosamine-6-phosphate amidohydrolase (EC 3.5.1.25), encoded by HD_RS07590.
- H2O + D-Glucosamine phosphate -> NH3 + D-fructose-6-phosphate in the cytosol. D-glucosamine-6-phosphate aminohydrolase (ketol isomerizing) (EC 3.5.99.6), encoded by HD_RS07595.
- D-Glucosamine1-phosphate <-> D-Glucosamine phosphate in the cytosol. D-Glucosamine 1-phosphate 1,6-phosphomutase (EC 5.4.2.10), encoded by HD_RS06160 and HD_RS00785.
- N-Acetyl-D-glucosamine 6-phosphate <-> N-Acetylmannosamine 6-phosphate in the cytosol. N-Acetyl-D-glucosamine 6-phosphate 2-epimerase (EC 5.1.3.9), encoded by HD_RS07605.
- NADP + UDP-MurNAc <-> NADPH + H+ + UDP-N-acetylglucosamine enolpyruvate in the cytosol. UDP-N-acetylmuramate:NADP+ oxidoreductase (EC 1.1.1.158, 1.3.1.98), encoded by HD_RS00360.
- UDP-N-acetylglucosamine + Phosphoenolpyruvate <-> Phosphate + UDP-N-acetylglucosamine enolpyruvate in the cytosol. Phosphoenolpyruvate:UDP-N-acetyl-D-glucosamine 1-carboxyvinyl-transferase (EC 2.5.1.7), encoded by HD_RS01000.
- Acetyl-CoA + D-Glucosamine1-phosphate -> CoA + H+ + N-Acetyl-D-glucosamine1-phosphate in the cytosol. Acetyl-CoA:D-glucosamine-1-phosphate N-acetyltransferase (EC 2.3.1.157), encoded by HD_RS06170.
- UTP + N-Acetyl-D-glucosamine1-phosphate <-> PPi + UDP-N-acetylglucosamine in the cytosol. UTP:N-acetyl-alpha-D-glucosamine-1-phosphate uridylyltransferase (EC 2.7.7.23), encoded by HD_RS06170.
- H2O + UDP-N-acetylglucosamine -> UDP + N-Acetyl-D-mannosamine in the cytosol. UDP-N-acetyl-D-glucosamine 2-epimerase (EC 3.2.1.183, 5.1.3.14), encoded by HD_RS07580.
- UDP-N-acetylglucosamine <-> UDP-N-acetyl-D-galactosamine in the cytosol. UDP-N-acetyl-D-glucosamine 4-epimerase (EC 5.1.3.2, 5.1.3.7), encoded by HD_RS03400.
- UDP-N-acetylglucosamine <-> UDP-N-acetyl-D-mannosamine in the cytosol. UDP-N-acetyl-D-glucosamine 2-epimerase (EC 5.1.3.14), encoded by HD_RS07580.
- H2O + 2 NAD + UDP-N-acetyl-D-mannosamine <-> 2 NADH + 3 H+ + UDP-N-acetyl-D-mannosaminouronate in the cytosol. UDP-N-acetyl-D-mannosamine:NAD+ 1-oxidoreductase (EC 1.1.1.-, 1.1.1.336), encoded by HD_RS07575.

Subsystem: Amino sugar and nucleotide sugar metabolism